Results_IEM_Recon3DStar (opencobra/COBRA.papers): Transport, extracellular (part 5 of 17)
Organism: Homo sapiens
2227 reactions and 288 genes.

483. L-Alanine/L-Threonine Na-Dependent Exchange (Ala-L In) (_ALATHRNaEx)
   Sodium [d] + L-Alanine [d] + L-Threonine [cytosol] -> Sodium [cytosol] + L-Alanine [cytosol] + L-Threonine [d]
   Genes: SLC1A4 or SLC1A5
   Evidence: PMID 14530974
   Note: SAB  see Kanai and Hediger 2004 (2003), PMID 14530974

484. Y+Lat2 Utilized Transport (_r1733)
   Sodium [d] + L-Alanine [cytosol] + L-Methionine [d] -> Sodium [cytosol] + L-Alanine [d] + L-Methionine [cytosol]
   Genes: SLC7A6
   Evidence: PMID 14770309, 14770310

485. Y+Lat2 Utilized Transport (_r1687)
   Sodium [d] + L-Alanine [d] + Glycine [cytosol] -> Sodium [cytosol] + L-Alanine [cytosol] + Glycine [d]
   Genes: SLC7A6
   Evidence: PMID 14770309, 14770310

486. Y+Lat2 Utilized Transport (_r1748)
   Sodium [d] + L-Alanine [cytosol] + L-Tryptophan [d] -> Sodium [cytosol] + L-Alanine [d] + L-Tryptophan [cytosol]
   Genes: SLC7A6
   Evidence: PMID 14770309, 14770310

487. Y+Lat2 Utilized Transport (_r1690)
   Sodium [d] + L-Alanine [d] + L-Methionine [cytosol] -> Sodium [cytosol] + L-Alanine [cytosol] + L-Methionine [d]
   Genes: SLC7A6
   Evidence: PMID 14770309, 14770310

488. Y+Lat2 Utilized Transport (_r1763)
   Sodium [d] + L-Alanine [cytosol] + L-Phenylalanine [d] -> Sodium [cytosol] + L-Alanine [d] + L-Phenylalanine [cytosol]
   Genes: SLC7A6
   Evidence: PMID 14770309, 14770310

489. Y+Lat2 Utilized Transport (_r1691)
   Sodium [d] + L-Alanine [d] + L-Tryptophan [cytosol] -> Sodium [cytosol] + L-Alanine [cytosol] + L-Tryptophan [d]
   Genes: SLC7A6
   Evidence: PMID 14770309, 14770310

490. Y+Lat2 Utilized Transport (_r1778)
   Sodium [d] + L-Alanine [cytosol] + L-Tyrosine [d] -> Sodium [cytosol] + L-Alanine [d] + L-Tyrosine [cytosol]
   Genes: SLC7A6
   Evidence: PMID 14770309, 14770310

491. Y+Lat2 Utilized Transport (_r1692)
   Sodium [d] + L-Alanine [d] + L-Phenylalanine [cytosol] -> Sodium [cytosol] + L-Alanine [cytosol] + L-Phenylalanine [d]
   Genes: SLC7A6
   Evidence: PMID 14770309, 14770310

492. Y+Lat2 Utilized Transport (_r1808)
   Sodium [d] + L-Alanine [cytosol] + L-Leucine [d] -> Sodium [cytosol] + L-Alanine [d] + L-Leucine [cytosol]
   Genes: SLC7A6
   Evidence: PMID 14770309, 14770310

493. Y+Lat2 Utilized Transport (_r1693)
   Sodium [d] + L-Alanine [d] + L-Tyrosine [cytosol] -> Sodium [cytosol] + L-Alanine [cytosol] + L-Tyrosine [d]
   Genes: SLC7A6
   Evidence: PMID 14770309, 14770310

494. Y+Lat2 Utilized Transport (_r1823)
   Sodium [d] + L-Alanine [cytosol] + L-Proline [d] -> Sodium [cytosol] + L-Alanine [d] + L-Proline [cytosol]
   Genes: SLC7A6
   Evidence: PMID 14770309, 14770310

495. Y+Lat2 Utilized Transport (_r1695)
   Sodium [d] + L-Alanine [d] + L-Leucine [cytosol] -> Sodium [cytosol] + L-Alanine [cytosol] + L-Leucine [d]
   Genes: SLC7A6
   Evidence: PMID 14770309, 14770310

496. Y+Lat2 Utilized Transport (_r1853)
   Sodium [d] + L-Alanine [cytosol] + L-Valine [d] -> Sodium [cytosol] + L-Alanine [d] + L-Valine [cytosol]
   Genes: SLC7A6
   Evidence: PMID 14770309, 14770310

497. Y+Lat2 Utilized Transport (_r1696)
   Sodium [d] + L-Alanine [d] + L-Proline [cytosol] -> Sodium [cytosol] + L-Alanine [cytosol] + L-Proline [d]
   Genes: SLC7A6
   Evidence: PMID 14770309, 14770310

498. Y+Lat2 Utilized Transport (_r1883)
   Sodium [d] + L-Alanine [cytosol] + L-Homoserine [d] -> Sodium [cytosol] + L-Alanine [d] + L-Homoserine [cytosol]
   Genes: SLC7A6
   Evidence: PMID 14770309, 14770310

499. Y+Lat2 Utilized Transport (_r1698)
   Sodium [d] + L-Alanine [d] + L-Valine [cytosol] -> Sodium [cytosol] + L-Alanine [cytosol] + L-Valine [d]
   Genes: SLC7A6
   Evidence: PMID 14770309, 14770310

500. Y+Lat2 Utilized Transport (_r1898)
   Sodium [d] + L-Alanine [cytosol] + L-Isoleucine [d] -> Sodium [cytosol] + L-Alanine [d] + L-Isoleucine [cytosol]
   Genes: SLC7A6
   Evidence: PMID 14770309, 14770310

501. Y+Lat2 Utilized Transport (_r1700)
   Sodium [d] + L-Alanine [d] + L-Homoserine [cytosol] -> Sodium [cytosol] + L-Alanine [cytosol] + L-Homoserine [d]
   Genes: SLC7A6
   Evidence: PMID 14770309, 14770310

502. Amino Acid-Polyamine-Organocation (Apc) Tcdb:2.A.3.8.15 (_r1993)
   L-Alanine [cytosol] + L-Lysine [d] -> L-Alanine [d] + L-Lysine [cytosol]
   Genes: SLC7A9
   Evidence: PMID 14770309, 14770310

503. Y+Lat2 Utilized Transport (_r1701)
   Sodium [d] + L-Alanine [d] + L-Isoleucine [cytosol] -> Sodium [cytosol] + L-Alanine [cytosol] + L-Isoleucine [d]
   Genes: SLC7A6
   Evidence: PMID 14770309, 14770310

504. Amino Acid-Polyamine-Organocation (Apc) Tcdb:2.A.3.8.15 (_r2009)
   L-Alanine [cytosol] + L-Arginine [d] -> L-Alanine [d] + L-Arginine [cytosol]
   Genes: SLC7A9
   Evidence: PMID 14770309, 14770310

505. Y+Lat2 Utilized Transport (_r1917)
   Sodium [d] + L-Alanine [d] + L-Lysine [cytosol] -> Sodium [cytosol] + L-Alanine [cytosol] + L-Lysine [d]
   Genes: SLC7A6
   Evidence: PMID 14770309, 14770310

506. Amino Acid-Polyamine-Organocation (Apc) Tcdb:2.A.3.8.15 (_r2041)
   L-Alanine [cytosol] + L-Histidine [d] -> L-Alanine [d] + L-Histidine [cytosol]
   Genes: SLC7A9
   Evidence: PMID 14770309, 14770310

507. Y+Lat2 Utilized Transport (_r1918)
   Sodium [d] + L-Alanine [d] + L-Arginine [cytosol] -> Sodium [cytosol] + L-Alanine [cytosol] + L-Arginine [d]
   Genes: SLC7A6
   Evidence: PMID 14770309, 14770310

508. Amino Acid-Polyamine-Organocation (Apc) Tcdb:2.A.3.8.15 (_r2057)
   L-Alanine [cytosol] + L-Citrulline [d] -> L-Alanine [d] + L-Citrulline [cytosol]
   Genes: SLC7A9
   Evidence: PMID 14770309, 14770310

509. Y+Lat2 Utilized Transport (_r1919)
   Sodium [d] + Ornithine [cytosol] + L-Alanine [d] -> Sodium [cytosol] + L-Alanine [cytosol] + Ornithine [d]
   Genes: SLC7A6
   Evidence: PMID 14770309, 14770310

510. Hydrolysis of Alanylalanine (_ALAALACNc)
   H2O + D-Alanyl-D-alanine <-> 2 L-Alanine  (cytosol)
   Genes: CNDP1 or CNDP2
   Evidence: PMID 15060085, 20560540
   Note: alternatively peroxisomal carnitine O-octanoyltransferase may convert adipoyl coa into adipoyl carnitine and excreted out. Thioesterases and CRAT/CROT show same substrate specificty and similar Vmax and Km values, however author suggested there is no competition as they are expressed differentially in different tissues.

511. Transport of L-Cystine in Exchange of L-Alanine by B0, +At Transporter (_CYSTALArBATtc)
   L-Alanine [cytosol] + Lcystin [d] -> L-Alanine [d] + Lcystin [cytosol]
   Genes: SLC7A9 and SLC3A1
   Evidence: PMID 19074966, 2206910, 1324004, 16956961, 15166008, 18195088
   Note: beta transporter system requires chloride ions for optimal uptake of amino acids into the cells. Expressed on both apical and basolateral membranes of renal cells. Transports taurine and beta alanine. (PMID: 18195088)

512. Y+Lat2 Utilized Transport (_r1920)
   Sodium [d] + L-Alanine [d] + L-Histidine [cytosol] -> Sodium [cytosol] + L-Alanine [cytosol] + L-Histidine [d]
   Genes: SLC7A6
   Evidence: PMID 14770309, 14770310

513. Antiport of L-Ornithine and L-Alanine by B0, +At Transporter (_ORNALArBATtc)
   L-Alanine [cytosol] + Ornithine [d] -> Ornithine [cytosol] + L-Alanine [d]
   Genes: SLC7A9 and SLC3A1
   Evidence: PMID 7858848, 14965252, 14977407, 10330047
   Note: PEPT1 appears to transport all di- and tri- peptides across the brush border of the intestinal cells (Sareen S. Gropper, Jack L. Smith, James L. Groff (2009) Advanced nutrition and human metabolism, Wadsworth cengage learning, 5th edition, page 193). PEPT1 is expressed highly in intestinal cells where as PEPT2 is localized to renal cells (PMID: 10330047).

514. Y+Lat2 Utilized Transport (_r1921)
   Sodium [d] + L-Alanine [d] + L-Citrulline [cytosol] -> Sodium [cytosol] + L-Alanine [cytosol] + L-Citrulline [d]
   Genes: SLC7A6
   Evidence: PMID 14770309, 14770310

515. Transport of Alanine via Pat4 (_ALAPAT4te)
   L-Alanine [d] <-> L-Alanine [cytosol]
   Genes: SLC36A4

516. L-Alanine Reversible Transport via Proton Symport (_ALAt2r)
   H+ [d] + L-Alanine [d] <-> H+ [cytosol] + L-Alanine [cytosol]
   Genes: SLC36A2 or SLC36A1

517. Amino Acid-Polyamine-Organocation (Apc) Tcdb:2.A.3.3.2 (_r0817), EC 2.1.1.103
   L-Citrulline [cytosol] <-> L-Citrulline [d]
   Genes: SLC7A2
   Evidence: PMID 2403362

518. Amino Acid-Polyamine-Organocation (Apc) Tcdb:2.A.3.8.15 (_r0946)
   L-Citrulline [cytosol] + Ornithine [d] <-> Ornithine [cytosol] + L-Citrulline [d]
   Genes: SLC7A9
   Evidence: PMID 4358819

519. Y+Lat2 Utilized Transport (_r1666)
   L-Lysine [d] + L-Citrulline [cytosol] <-> L-Lysine [cytosol] + L-Citrulline [d]
   Genes: SLC7A6
   Evidence: PMID 14770309, 14770310

520. Y+Lat2 Utilized Transport (_r1669)
   L-Arginine [d] + L-Citrulline [cytosol] <-> L-Arginine [cytosol] + L-Citrulline [d]
   Genes: SLC7A6
   Evidence: PMID 14770309, 14770310

521. Y+Lat2 Utilized Transport (_r1668)
   L-Arginine [d] + L-Histidine [cytosol] <-> L-Arginine [cytosol] + L-Histidine [d]
   Genes: SLC7A6
   Evidence: PMID 14770309, 14770310

522. Y+Lat2 Utilized Transport (_r1913)
   Sodium [d] + Glycine [d] + L-Arginine [cytosol] -> Sodium [cytosol] + Glycine [cytosol] + L-Arginine [d]
   Genes: SLC7A6
   Evidence: PMID 14770309, 14770310

523. Arginine/Lysine Exchanger (Arg In) (_ARGLYSex)
   L-Lysine [cytosol] + L-Arginine [d] -> L-Lysine [d] + L-Arginine [cytosol]
   Genes: SLC7A6 and SLC3A2
   Evidence: PMID 14770310
   Note: SAB  see PMID 14770310

524. Y+Lat2 Utilized Transport (_r1923)
   Sodium [d] + L-Glutamine [d] + L-Arginine [cytosol] -> Sodium [cytosol] + L-Glutamine [cytosol] + L-Arginine [d]
   Genes: SLC7A6
   Evidence: PMID 14770309, 14770310

525. L-Arginine Transport in via Sodium Symport (_ARGt4), EC 3.5.3.1
   Sodium [d] + L-Arginine [d] -> Sodium [cytosol] + L-Arginine [cytosol]
   Genes: SLC6A14
   Evidence: PMID 11133652, 12719981

526. Y+Lat2 Utilized Transport (_r1928)
   Sodium [d] + L-Serine [d] + L-Arginine [cytosol] -> Sodium [cytosol] + L-Serine [cytosol] + L-Arginine [d]
   Genes: SLC7A6
   Evidence: PMID 14770309, 14770310

527. Amino Acid-Polyamine-Organocation (Apc) Tcdb:2.A.3.8.15 (_r2008)
   Glycine [cytosol] + L-Arginine [d] -> Glycine [d] + L-Arginine [cytosol]
   Genes: SLC7A9
   Evidence: PMID 14770309, 14770310

528. Y+Lat2 Utilized Transport (_r1933)
   Sodium [d] + L-Arginine [cytosol] + L-Methionine [d] -> Sodium [cytosol] + L-Arginine [d] + L-Methionine [cytosol]
   Genes: SLC7A6
   Evidence: PMID 14770309, 14770310

529. Amino Acid-Polyamine-Organocation (Apc) Tcdb:2.A.3.8.15 (_r2010)
   L-Glutamine [cytosol] + L-Arginine [d] -> L-Glutamine [d] + L-Arginine [cytosol]
   Genes: SLC7A9
   Evidence: PMID 14770309, 14770310

530. Y+Lat2 Utilized Transport (_r1938)
   Sodium [d] + L-Arginine [cytosol] + L-Tryptophan [d] -> Sodium [cytosol] + L-Arginine [d] + L-Tryptophan [cytosol]
   Genes: SLC7A6
   Evidence: PMID 14770309, 14770310

531. Amino Acid-Polyamine-Organocation (Apc) Tcdb:2.A.3.8.15 (_r2011)
   L-Serine [cytosol] + L-Arginine [d] -> L-Serine [d] + L-Arginine [cytosol]
   Genes: SLC7A9
   Evidence: PMID 14770309, 14770310

532. Y+Lat2 Utilized Transport (_r1943)
   Sodium [d] + L-Arginine [cytosol] + L-Phenylalanine [d] -> Sodium [cytosol] + L-Arginine [d] + L-Phenylalanine [cytosol]
   Genes: SLC7A6
   Evidence: PMID 14770309, 14770310

533. Amino Acid-Polyamine-Organocation (Apc) Tcdb:2.A.3.8.15 (_r2012)
   L-Arginine [d] + L-Methionine [cytosol] -> L-Arginine [cytosol] + L-Methionine [d]
   Genes: SLC7A9
   Evidence: PMID 14770309, 14770310

534. Y+Lat2 Utilized Transport (_r1948)
   Sodium [d] + L-Arginine [cytosol] + L-Tyrosine [d] -> Sodium [cytosol] + L-Arginine [d] + L-Tyrosine [cytosol]
   Genes: SLC7A6
   Evidence: PMID 14770309, 14770310

535. Amino Acid-Polyamine-Organocation (Apc) Tcdb:2.A.3.8.15 (_r2013)
   L-Arginine [d] + L-Tryptophan [cytosol] -> L-Arginine [cytosol] + L-Tryptophan [d]
   Genes: SLC7A9
   Evidence: PMID 14770309, 14770310

536. Y+Lat2 Utilized Transport (_r1953)
   Sodium [d] + L-Cysteine [d] + L-Arginine [cytosol] -> Sodium [cytosol] + L-Cysteine [cytosol] + L-Arginine [d]
   Genes: SLC7A6
   Evidence: PMID 14770309, 14770310

537. Amino Acid-Polyamine-Organocation (Apc) Tcdb:2.A.3.8.15 (_r2014)
   L-Arginine [d] + L-Phenylalanine [cytosol] -> L-Arginine [cytosol] + L-Phenylalanine [d]
   Genes: SLC7A9
   Evidence: PMID 14770309, 14770310

538. Y+Lat2 Utilized Transport (_r1958)
   Sodium [d] + L-Arginine [cytosol] + L-Leucine [d] -> Sodium [cytosol] + L-Arginine [d] + L-Leucine [cytosol]
   Genes: SLC7A6
   Evidence: PMID 14770309, 14770310

539. Amino Acid-Polyamine-Organocation (Apc) Tcdb:2.A.3.8.15 (_r2015)
   L-Arginine [d] + L-Tyrosine [cytosol] -> L-Arginine [cytosol] + L-Tyrosine [d]
   Genes: SLC7A9
   Evidence: PMID 14770309, 14770310

540. Y+Lat2 Utilized Transport (_r1963)
   Sodium [d] + L-Arginine [cytosol] + L-Proline [d] -> Sodium [cytosol] + L-Arginine [d] + L-Proline [cytosol]
   Genes: SLC7A6
   Evidence: PMID 14770309, 14770310

541. Amino Acid-Polyamine-Organocation (Apc) Tcdb:2.A.3.8.15 (_r2016)
   L-Cysteine [cytosol] + L-Arginine [d] -> L-Cysteine [d] + L-Arginine [cytosol]
   Genes: SLC7A9
   Evidence: PMID 14770309, 14770310

542. Y+Lat2 Utilized Transport (_r1968)
   Sodium [d] + L-Asparagine [d] + L-Arginine [cytosol] -> Sodium [cytosol] + L-Asparagine [cytosol] + L-Arginine [d]
   Genes: SLC7A6
   Evidence: PMID 14770309, 14770310

543. Amino Acid-Polyamine-Organocation (Apc) Tcdb:2.A.3.8.15 (_r2017)
   L-Arginine [d] + L-Leucine [cytosol] -> L-Arginine [cytosol] + L-Leucine [d]
   Genes: SLC7A9
   Evidence: PMID 14770309, 14770310

544. Y+Lat2 Utilized Transport (_r1973)
   Sodium [d] + L-Arginine [cytosol] + L-Valine [d] -> Sodium [cytosol] + L-Arginine [d] + L-Valine [cytosol]
   Genes: SLC7A6
   Evidence: PMID 14770309, 14770310

545. Amino Acid-Polyamine-Organocation (Apc) Tcdb:2.A.3.8.15 (_r2018)
   L-Arginine [d] + L-Proline [cytosol] -> L-Arginine [cytosol] + L-Proline [d]
   Genes: SLC7A9
   Evidence: PMID 14770309, 14770310

546. Y+Lat2 Utilized Transport (_r1978)
   Sodium [d] + L-Threonine [d] + L-Arginine [cytosol] -> Sodium [cytosol] + L-Threonine [cytosol] + L-Arginine [d]
   Genes: SLC7A6
   Evidence: PMID 14770309, 14770310

547. Amino Acid-Polyamine-Organocation (Apc) Tcdb:2.A.3.8.15 (_r2019)
   L-Asparagine [cytosol] + L-Arginine [d] -> L-Asparagine [d] + L-Arginine [cytosol]
   Genes: SLC7A9
   Evidence: PMID 14770309, 14770310

548. Y+Lat2 Utilized Transport (_r1983)
   Sodium [d] + L-Arginine [cytosol] + L-Homoserine [d] -> Sodium [cytosol] + L-Arginine [d] + L-Homoserine [cytosol]
   Genes: SLC7A6
   Evidence: PMID 14770309, 14770310

549. Amino Acid-Polyamine-Organocation (Apc) Tcdb:2.A.3.8.15 (_r2020)
   L-Arginine [d] + L-Valine [cytosol] -> L-Arginine [cytosol] + L-Valine [d]
   Genes: SLC7A9
   Evidence: PMID 14770309, 14770310

550. Y+Lat2 Utilized Transport (_r1988)
   Sodium [d] + L-Arginine [cytosol] + L-Isoleucine [d] -> Sodium [cytosol] + L-Arginine [d] + L-Isoleucine [cytosol]
   Genes: SLC7A6
   Evidence: PMID 14770309, 14770310

551. Amino Acid-Polyamine-Organocation (Apc) Tcdb:2.A.3.8.15 (_r2021)
   L-Threonine [cytosol] + L-Arginine [d] -> L-Threonine [d] + L-Arginine [cytosol]
   Genes: SLC7A9
   Evidence: PMID 14770309, 14770310

552. Transport of Alanine by Y+Lat1 Or Y+Lat2 with Symporter of H (_ALAyLATthc)
   H+ [d] + L-Alanine [d] + L-Arginine [cytosol] -> H+ [cytosol] + L-Alanine [cytosol] + L-Arginine [d]
   Genes: (SLC3A2 and SLC7A6) or (SLC7A7 and SLC3A2)
   Evidence: PMID 15060085, 20560540
   Note: alternatively peroxisomal carnitine O-octanoyltransferase may convert adipoyl coa into adipoyl carnitine and excreted out. Thioesterases and CRAT/CROT show same substrate specificty and similar Vmax and Km values, however author suggested there is no competition as they are expressed differentially in different tissues.

553. Amino Acid-Polyamine-Organocation (Apc) Tcdb:2.A.3.8.15 (_r2022)
   L-Arginine [d] + L-Homoserine [cytosol] -> L-Arginine [cytosol] + L-Homoserine [d]
   Genes: SLC7A9
   Evidence: PMID 14770309, 14770310

554. Transport of Glutamine by Y+Lat1 Or Y+Lat2 with Symporter of H (_GLNyLATthc)
   H+ [d] + L-Glutamine [d] + L-Arginine [cytosol] -> H+ [cytosol] + L-Glutamine [cytosol] + L-Arginine [d]
   Genes: (SLC3A2 and SLC7A6) or (SLC7A7 and SLC3A2)
   Evidence: PMID 7858848, 14965252, 14977407, 10330047
   Note: PEPT1 appears to transport all di- and tri- peptides across the brush border of the intestinal cells (Sareen S. Gropper, Jack L. Smith, James L. Groff (2009) Advanced nutrition and human metabolism, Wadsworth cengage learning, 5th edition, page 193). PEPT1 is expressed highly in intestinal cells where as PEPT2 is localized to renal cells (PMID: 10330047).

555. Amino Acid-Polyamine-Organocation (Apc) Tcdb:2.A.3.8.15 (_r2023)
   L-Arginine [d] + L-Isoleucine [cytosol] -> L-Arginine [cytosol] + L-Isoleucine [d]
   Genes: SLC7A9
   Evidence: PMID 14770309, 14770310

556. Transport of L-Histidine by Y+Lat1 Or Y+Lat2 Transporters (_HISyLATtc)
   Sodium [d] + L-Arginine [cytosol] + L-Histidine [d] -> Sodium [cytosol] + L-Arginine [d] + L-Histidine [cytosol]
   Genes: (SLC3A2 and SLC7A6) or (SLC7A7 and SLC3A2)
   Evidence: PMID 7858848, 14965252, 14977407, 10330047
   Note: PEPT1 appears to transport all di- and tri- peptides across the brush border of the intestinal cells (Sareen S. Gropper, Jack L. Smith, James L. Groff (2009) Advanced nutrition and human metabolism, Wadsworth cengage learning, 5th edition, page 193). PEPT1 is expressed highly in intestinal cells where as PEPT2 is localized to renal cells (PMID: 10330047).

557. Transport of L-Arginine by Atb0 Transporter (_ARGATB0tc)
   2 Sodium [d] + L-Arginine [d] + Chloride [d] -> 2 Sodium [cytosol] + L-Arginine [cytosol] + Chloride [cytosol]
   Genes: SLC6A14
   Evidence: PMID 15007068, 18538142
   Note: human peroxisomal thioesterases are ACOT-4 and ACOT-8. ACOT 4 is specific for C4DC and C5DC, where as ACOT-8 catalyzes wide range of substrates. One proton added to the product for balancing

558. Transport of Histidine by Y+Lat1 Or Y+Lat2 with Symporter of H (_HISyLATthc)
   H+ [d] + L-Arginine [cytosol] + L-Histidine [d] -> H+ [cytosol] + L-Arginine [d] + L-Histidine [cytosol]
   Genes: (SLC3A2 and SLC7A6) or (SLC7A7 and SLC3A2)
   Evidence: PMID 7858848, 14965252, 14977407, 10330047
   Note: PEPT1 appears to transport all di- and tri- peptides across the brush border of the intestinal cells (Sareen S. Gropper, Jack L. Smith, James L. Groff (2009) Advanced nutrition and human metabolism, Wadsworth cengage learning, 5th edition, page 193). PEPT1 is expressed highly in intestinal cells where as PEPT2 is localized to renal cells (PMID: 10330047).

559. Arginine Transport by B0At3 (_ARGB0AT3tc)
   Sodium [d] + L-Arginine [d] + Chloride [d] -> Sodium [cytosol] + L-Arginine [cytosol] + Chloride [cytosol]
   Genes: SLC6A18 and CLTRN

560. Transport of Leucine by Y+Lat1 Or Y+Lat2 with Symporter of H (_LEUyLAThtc)
   H+ [d] + L-Arginine [cytosol] + L-Leucine [d] -> H+ [cytosol] + L-Arginine [d] + L-Leucine [cytosol]
   Genes: (SLC3A2 and SLC7A6) or (SLC7A7 and SLC3A2)
   Evidence: PMID 12845534, 18195088
   Note: SNAT5 performs both symport with sodium and antiport with proton, for the net transport of neutral amino acid into the cell. Cellular localization has been reported in stomach, brain, liver, lung, small intestine, spleen, colon and kidney. (PMID: 12845534)

561. L-Arginine Transport via Diffusion (_ARGtD)
   L-Arginine [d] <-> L-Arginine [cytosol]
   Genes: SLC7A1 or SLC7A2 or SLC7A3

562. Transport of Methionine by Y+Lat1 Or Y+Lat2 with Symporter of H (_METyLATthc)
   H+ [d] + L-Arginine [cytosol] + L-Methionine [d] -> H+ [cytosol] + L-Arginine [d] + L-Methionine [cytosol]
   Genes: (SLC3A2 and SLC7A6) or (SLC7A7 and SLC3A2)
   Evidence: PMID 18195088
   Note: ATB0 is both sodium and chloride coupled, with reaction stoichiometry 2Na+:1cl:1amino acid. The transporter is localted in the intestine, has a broad substrate specificity (both neutral and cationic amino acids), but is not involved in the transport of aspartate, glutamate and proline (PMID:18195088).

563. Y+Lat2 Utilized Transport (_r1667)
   Ornithine [cytosol] + L-Arginine [d] <-> L-Arginine [cytosol] + Ornithine [d]
   Genes: SLC7A6

564. Transport of Phenylalanine by Y+Lat1 Or Y+Lat2 with Symport of H (_PHEyLATthc)
   H+ [d] + L-Arginine [cytosol] + L-Phenylalanine [d] -> H+ [cytosol] + L-Arginine [d] + L-Phenylalanine [cytosol]
   Genes: (SLC3A2 and SLC7A6) or (SLC7A7 and SLC3A2)
   Evidence: PMID 10958334, 19184091, 18195088, 11546643
   Note: sodium independant antiport transport system, exchanges di-basic amino acids into the cells and neutral amino acids out of the cell. Located on the apical surfaces of transporting epithelia. Cellular localization being small intestine, kidney (proximal tubule), lung, placenta, brain and thymus. Requires the heterodimerization with rBAT glycoprotein. (PMID: 10958334).

565. Putrescine Export via Putrescine/Arginine Exchanger (_PTRCARGte)
   L-Arginine [d] + Putrescine [cytosol] -> L-Arginine [cytosol] + Putrescine [d]
   Genes: SLC3A2 and SLC7A7

566. Diffusion of Putriscine into the Endothelial Cells (_PTCRTD), EC 1.5.1.2
   Putrescine [d] <-> Putrescine [cytosol]
   Evidence: PMID 11458019

567. Transport by Y+Lat-2 into Extracellular Space (_ARGN1ASPMDte)
   L-Arginine [d] + N1-Acetylspermidine [cytosol] -> L-Arginine [cytosol] + N1-Acetylspermidine [d]
   Genes: SLC7A6 and SLC3A2

568. Transport of L-Phenylalanine  via Diffusion (_PHEtec), EC 5.3.1.9
   L-Phenylalanine [d] <-> L-Phenylalanine [cytosol]
   Genes: SLC16A10 or SLC43A2 or SLC43A1
   Evidence: PMID 12660328, 15849464
   Note: taken from KEGG map. No enzyme assigned, so assumed this is a non-enzymatic reaction. NCD

569. Amino Acid-Polyamine-Organocation (Apc) Tcdb:2.A.3.8.1 (_r1548), EC 2.3.1.86
   Glycine [d] + L-Phenylalanine [cytosol] <-> Glycine [cytosol] + L-Phenylalanine [d]
   Genes: SLC7A5
   Evidence: PMID 16858612

570. D-Alanine/Glycine Reversible Antiport (_ALADGLYexR)
   D-Alanine [d] + Glycine [cytosol] <-> D-Alanine [cytosol] + Glycine [d]
   Genes: SLC7A10 and SLC3A2
   Evidence: PMID 10734121, 10863037, 14770310, 14530974
   Note: SAB  see Kanai and Hediger 2004 (2003), PMID 14530974

571. L-Alanine/Glutamine Reversible Antiport (_ALADGLNexR)
   D-Alanine [d] + L-Glutamine [cytosol] <-> D-Alanine [cytosol] + L-Glutamine [d]
   Genes: SLC7A10 and SLC3A2
   Evidence: PMID 10734121, 10863037, 14770310, 14530974
   Note: SAB  see Kanai and Hediger 2004 (2003), PMID 14530974

572. D-Alanine Transport via Proton Symport (_DALAt2r), EC 2.7.1.107
   H+ [d] + D-Alanine [d] <-> H+ [cytosol] + D-Alanine [cytosol]
   Genes: SLC36A1
   Evidence: PMID 11390972, 11959859

573. Secretion of D-Alanine (_ALA-DTDe)
   D-Alanine [cytosol] -> D-Alanine [d]
   Evidence: PMID 18195088
   Note: ATB0 is both sodium and chloride coupled, with reaction stoichiometry 2Na+:1cl:1amino acid. The transporter is localted in the intestine, has a broad substrate specificity (both neutral and cationic amino acids), but is not involved in the transport of aspartate, glutamate and proline (PMID:18195088).

574. L-Cysteine/L-Glutamine Reversible Exchanger (_CYSGLUexR)
   L-Cysteine [d] + L-Glutamine [cytosol] <-> L-Cysteine [cytosol] + L-Glutamine [d]
   Genes: (SLC3A2 and SLC7A10) or (SLC7A5 and SLC3A2)
   Evidence: PMID 10734121, 10863037, 14770310, 14530974
   Note: SAB  see Kanai and Hediger 2004 (2003), PMID 14530974

575. L-Cysteine/L-Asparagine Na-Dependent Exchange (Asn-L In) (_ASNCYSNaEx)
   Sodium [d] + L-Asparagine [d] + L-Cysteine [cytosol] -> Sodium [cytosol] + L-Asparagine [cytosol] + L-Cysteine [d]
   Genes: SLC1A5
   Evidence: PMID 14530974
   Note: SAB  see Kanai and Hediger 2004 (2003), PMID 14530974

576. Asparagine Transport (Na, H Coupled) (_ASNtN1)
   H+ [cytosol] + 2 Sodium [d] + L-Asparagine [d] <-> H+ [d] + 2 Sodium [cytosol] + L-Asparagine [cytosol]
   Genes: SLC38A5 or SLC38A3
   Evidence: PMID 10823827, 12845534
   Note: SAB based om PMID 10823827

577. L-Cysteine/L-Asparagine Na-Dependent Exchange (Cys-L In) (_CYSASNNaEx)
   Sodium [d] + L-Asparagine [cytosol] + L-Cysteine [d] -> Sodium [cytosol] + L-Asparagine [d] + L-Cysteine [cytosol]
   Genes: SLC1A5
   Evidence: PMID 14530974
   Note: SAB  see Kanai and Hediger 2004 (2003), PMID 14530974

578. L-Glutamine/L-Asparagine Na-Dependent Exchange (Asn-L In) (_ASNGLNNaEx)
   Sodium [d] + L-Asparagine [d] + L-Glutamine [cytosol] -> Sodium [cytosol] + L-Asparagine [cytosol] + L-Glutamine [d]
   Genes: SLC1A5
   Evidence: PMID 14530974
   Note: SAB  see Kanai and Hediger 2004 (2003), PMID 14530974

579. L-Glutamine/L-Asparagine Na-Dependent Exchange (Gln-L In) (_GLNASNNaEx), EC 2.4.1.141
   Sodium [d] + L-Asparagine [cytosol] + L-Glutamine [d] -> Sodium [cytosol] + L-Asparagine [d] + L-Glutamine [cytosol]
   Genes: SLC1A5
   Evidence: PMID 10581036, 2768261, 2768266
   Note: H symport into lysososome. See PMID: 2768261 and PMID: 10581036 ( for human evidence). Sialic acid storage disorders (due to transporter mutations) require import and export e.g. PMID: 2768266 NJ renamed from GLCURlt to GLCURtly - NCD

580. L-Serine/L-Asparagine Na-Dependent Exchange (Asn-L In) (_ASNSERNaEx)
   Sodium [d] + L-Asparagine [d] + L-Serine [cytosol] -> Sodium [cytosol] + L-Asparagine [cytosol] + L-Serine [d]
   Genes: SLC1A5
   Evidence: PMID 14530974
   Note: SAB  see Kanai and Hediger 2004 (2003), PMID 14530974

581. L-Serine/L-Asparagine Na-Dependent Exchange (Ser-L In) (_SERASNNaEx), EC 1.5.1.10
   Sodium [d] + L-Asparagine [cytosol] + L-Serine [d] -> Sodium [cytosol] + L-Asparagine [d] + L-Serine [cytosol]
   Genes: SLC1A5
   Evidence: PMID 1703300
   Note: intracellular transport, mechanism details not presently known NJ

582. L-Asparagine Transport in via Sodium Symport (_ASNt4)
   Sodium [d] + L-Asparagine [d] -> Sodium [cytosol] + L-Asparagine [cytosol]
   Genes: SLC38A1 or SLC6A14 or SLC38A2 or SLC38A4 or (SLC6A19 and CLTRN) or (SLC6A19 and ACE2)
   Evidence: PMID 10747860, 10891391, 10930503, 11325958, 11342143, 11414754

583. L-Threonine/L-Asparagine Na-Dependent Exchange (Thr-L In) (_THRASNNaEx), EC 2.3.1.21
   Sodium [d] + L-Asparagine [cytosol] + L-Threonine [d] -> Sodium [cytosol] + L-Asparagine [d] + L-Threonine [cytosol]
   Genes: SLC1A5
   Evidence: PMID 12014993

584. L-Threonine/L-Asparagine Na-Dependent Exchange (Asn-L In) (_ASNTHRNaEx), EC 3.5.1.1
   Sodium [d] + L-Asparagine [d] + L-Threonine [cytosol] -> Sodium [cytosol] + L-Asparagine [cytosol] + L-Threonine [d]
   Genes: SLC1A5
   Evidence: PMID 14530974
   Note: SAB  see Kanai and Hediger 2004 (2003), PMID 14530974

585. Amino Acid-Polyamine-Organocation (Apc) Tcdb:2.A.3.8.1 (_r1553), EC 2.3.1.86
   L-Asparagine [cytosol] + Glycine [d] <-> L-Asparagine [d] + Glycine [cytosol]
   Genes: SLC7A5
   Evidence: PMID 14722772

586. Amino Acid-Polyamine-Organocation (Apc) Tcdb:2.A.3.8.1 (_r1580)
   L-Asparagine [cytosol] + L-Glutamine [d] <-> L-Asparagine [d] + L-Glutamine [cytosol]
   Genes: SLC7A5
   Evidence: PMID 14770309, 14770310

587. Amino Acid-Polyamine-Organocation (Apc) Tcdb:2.A.3.8.1 (_r1592)
   L-Asparagine [cytosol] + L-Serine [d] <-> L-Asparagine [d] + L-Serine [cytosol]
   Genes: SLC7A5
   Evidence: PMID 14770309, 14770310

588. Amino Acid-Polyamine-Organocation (Apc) Tcdb:2.A.3.8.1 (_r1603)
   L-Asparagine [cytosol] + L-Methionine [d] <-> L-Asparagine [d] + L-Methionine [cytosol]
   Genes: SLC7A5
   Evidence: PMID 14770309, 14770310

589. Amino Acid-Polyamine-Organocation (Apc) Tcdb:2.A.3.8.1 (_r1613)
   L-Asparagine [cytosol] + L-Tryptophan [d] <-> L-Asparagine [d] + L-Tryptophan [cytosol]
   Genes: SLC7A5
   Evidence: PMID 14770309, 14770310

590. Amino Acid-Polyamine-Organocation (Apc) Tcdb:2.A.3.8.1 (_r1622)
   L-Asparagine [cytosol] + L-Phenylalanine [d] <-> L-Asparagine [d] + L-Phenylalanine [cytosol]
   Genes: SLC7A5
   Evidence: PMID 14770309, 14770310

591. Amino Acid-Polyamine-Organocation (Apc) Tcdb:2.A.3.8.1 (_r1630)
   L-Asparagine [cytosol] + L-Tyrosine [d] <-> L-Asparagine [d] + L-Tyrosine [cytosol]
   Genes: SLC7A5
   Evidence: PMID 14770309, 14770310

592. Amino Acid-Polyamine-Organocation (Apc) Tcdb:2.A.3.8.1 (_r1637)
   L-Asparagine [cytosol] + L-Cysteine [d] <-> L-Asparagine [d] + L-Cysteine [cytosol]
   Genes: SLC7A5
   Evidence: PMID 14770309, 14770310

593. Amino Acid-Polyamine-Organocation (Apc) Tcdb:2.A.3.8.1 (_r1643)
   L-Asparagine [cytosol] + L-Leucine [d] <-> L-Asparagine [d] + L-Leucine [cytosol]
   Genes: SLC7A5
   Evidence: PMID 14770309, 14770310

594. Amino Acid-Polyamine-Organocation (Apc) Tcdb:2.A.3.8.1 (_r1648)
   L-Asparagine [cytosol] + L-Proline [d] <-> L-Asparagine [d] + L-Proline [cytosol]
   Genes: SLC7A5
   Evidence: PMID 14770309, 14770310

595. Amino Acid-Polyamine-Organocation (Apc) Tcdb:2.A.3.8.1 (_r1653)
   L-Asparagine [d] + L-Valine [cytosol] <-> L-Asparagine [cytosol] + L-Valine [d]
   Genes: SLC7A5
   Evidence: PMID 14770309, 14770310

596. Amino Acid-Polyamine-Organocation (Apc) Tcdb:2.A.3.8.1 (_r1654)
   L-Asparagine [d] + L-Threonine [cytosol] <-> L-Asparagine [cytosol] + L-Threonine [d]
   Genes: SLC7A5
   Evidence: PMID 14770309, 14770310

597. Amino Acid-Polyamine-Organocation (Apc) Tcdb:2.A.3.8.1 (_r1655)
   L-Asparagine [d] + L-Homoserine [cytosol] <-> L-Asparagine [cytosol] + L-Homoserine [d]
   Genes: SLC7A5
   Evidence: PMID 14770309, 14770310

598. Amino Acid-Polyamine-Organocation (Apc) Tcdb:2.A.3.8.1 (_r1656)
   L-Asparagine [d] + L-Isoleucine [cytosol] <-> L-Asparagine [cytosol] + L-Isoleucine [d]
   Genes: SLC7A5
   Evidence: PMID 14770309, 14770310

599. Y+Lat2 Utilized Transport (_r1682)
   Sodium [d] + L-Asparagine [cytosol] + Glycine [d] -> Sodium [cytosol] + L-Asparagine [d] + Glycine [cytosol]
   Genes: SLC7A6
   Evidence: PMID 14770309, 14770310

600. Y+Lat2 Utilized Transport (_r1837)
   Sodium [d] + L-Asparagine [d] + Glycine [cytosol] -> Sodium [cytosol] + L-Asparagine [cytosol] + Glycine [d]
   Genes: SLC7A6
   Evidence: PMID 14770309, 14770310

601. Y+Lat2 Utilized Transport (_r1742)
   Sodium [d] + L-Asparagine [cytosol] + L-Methionine [d] -> Sodium [cytosol] + L-Asparagine [d] + L-Methionine [cytosol]
   Genes: SLC7A6
   Evidence: PMID 14770309, 14770310

602. Y+Lat2 Utilized Transport (_r1841)
   Sodium [d] + L-Asparagine [d] + L-Methionine [cytosol] -> Sodium [cytosol] + L-Asparagine [cytosol] + L-Methionine [d]
   Genes: SLC7A6
   Evidence: PMID 14770309, 14770310

603. Y+Lat2 Utilized Transport (_r1757)
   Sodium [d] + L-Asparagine [cytosol] + L-Tryptophan [d] -> Sodium [cytosol] + L-Asparagine [d] + L-Tryptophan [cytosol]
   Genes: SLC7A6
   Evidence: PMID 14770309, 14770310

604. Y+Lat2 Utilized Transport (_r1842)
   Sodium [d] + L-Asparagine [d] + L-Tryptophan [cytosol] -> Sodium [cytosol] + L-Asparagine [cytosol] + L-Tryptophan [d]
   Genes: SLC7A6
   Evidence: PMID 14770309, 14770310

605. Y+Lat2 Utilized Transport (_r1772)
   Sodium [d] + L-Asparagine [cytosol] + L-Phenylalanine [d] -> Sodium [cytosol] + L-Asparagine [d] + L-Phenylalanine [cytosol]
   Genes: SLC7A6
   Evidence: PMID 14770309, 14770310

606. Y+Lat2 Utilized Transport (_r1843)
   Sodium [d] + L-Asparagine [d] + L-Phenylalanine [cytosol] -> Sodium [cytosol] + L-Asparagine [cytosol] + L-Phenylalanine [d]
   Genes: SLC7A6
   Evidence: PMID 14770309, 14770310

607. Y+Lat2 Utilized Transport (_r1787)
   Sodium [d] + L-Asparagine [cytosol] + L-Tyrosine [d] -> Sodium [cytosol] + L-Asparagine [d] + L-Tyrosine [cytosol]
   Genes: SLC7A6
   Evidence: PMID 14770309, 14770310

608. Y+Lat2 Utilized Transport (_r1844)
   Sodium [d] + L-Asparagine [d] + L-Tyrosine [cytosol] -> Sodium [cytosol] + L-Asparagine [cytosol] + L-Tyrosine [d]
   Genes: SLC7A6
   Evidence: PMID 14770309, 14770310

609. Y+Lat2 Utilized Transport (_r1817)
   Sodium [d] + L-Asparagine [cytosol] + L-Leucine [d] -> Sodium [cytosol] + L-Asparagine [d] + L-Leucine [cytosol]
   Genes: SLC7A6
   Evidence: PMID 14770309, 14770310

610. Y+Lat2 Utilized Transport (_r1846)
   Sodium [d] + L-Asparagine [d] + L-Leucine [cytosol] -> Sodium [cytosol] + L-Asparagine [cytosol] + L-Leucine [d]
   Genes: SLC7A6
   Evidence: PMID 14770309, 14770310

611. Y+Lat2 Utilized Transport (_r1832)
   Sodium [d] + L-Asparagine [cytosol] + L-Proline [d] -> Sodium [cytosol] + L-Asparagine [d] + L-Proline [cytosol]
   Genes: SLC7A6
   Evidence: PMID 14770309, 14770310

612. Y+Lat2 Utilized Transport (_r1847)
   Sodium [d] + L-Asparagine [d] + L-Proline [cytosol] -> Sodium [cytosol] + L-Asparagine [cytosol] + L-Proline [d]
   Genes: SLC7A6
   Evidence: PMID 14770309, 14770310

613. Y+Lat2 Utilized Transport (_r1863)
   Sodium [d] + L-Asparagine [cytosol] + L-Valine [d] -> Sodium [cytosol] + L-Asparagine [d] + L-Valine [cytosol]
   Genes: SLC7A6
   Evidence: PMID 14770309, 14770310

614. Y+Lat2 Utilized Transport (_r1848)
   Sodium [d] + L-Asparagine [d] + L-Valine [cytosol] -> Sodium [cytosol] + L-Asparagine [cytosol] + L-Valine [d]
   Genes: SLC7A6
   Evidence: PMID 14770309, 14770310

615. Y+Lat2 Utilized Transport (_r1893)
   Sodium [d] + L-Asparagine [cytosol] + L-Homoserine [d] -> Sodium [cytosol] + L-Asparagine [d] + L-Homoserine [cytosol]
   Genes: SLC7A6
   Evidence: PMID 14770309, 14770310

616. Y+Lat2 Utilized Transport (_r1850)
   Sodium [d] + L-Asparagine [d] + L-Homoserine [cytosol] -> Sodium [cytosol] + L-Asparagine [cytosol] + L-Homoserine [d]
   Genes: SLC7A6
   Evidence: PMID 14770309, 14770310

617. Y+Lat2 Utilized Transport (_r1908)
   Sodium [d] + L-Asparagine [cytosol] + L-Isoleucine [d] -> Sodium [cytosol] + L-Asparagine [d] + L-Isoleucine [cytosol]
   Genes: SLC7A6
   Evidence: PMID 14770309, 14770310

618. Y+Lat2 Utilized Transport (_r1851)
   Sodium [d] + L-Asparagine [d] + L-Isoleucine [cytosol] -> Sodium [cytosol] + L-Asparagine [cytosol] + L-Isoleucine [d]
   Genes: SLC7A6
   Evidence: PMID 14770309, 14770310

619. Amino Acid-Polyamine-Organocation (Apc) Tcdb:2.A.3.8.15 (_r2003)
   L-Asparagine [cytosol] + L-Lysine [d] -> L-Asparagine [d] + L-Lysine [cytosol]
   Genes: SLC7A9
   Evidence: PMID 14770309, 14770310

620. Y+Lat2 Utilized Transport (_r1967)
   Sodium [d] + L-Asparagine [d] + L-Lysine [cytosol] -> Sodium [cytosol] + L-Asparagine [cytosol] + L-Lysine [d]
   Genes: SLC7A6
   Evidence: PMID 14770309, 14770310

621. Amino Acid-Polyamine-Organocation (Apc) Tcdb:2.A.3.8.15 (_r2035)
   L-Asparagine [cytosol] + Ornithine [d] -> Ornithine [cytosol] + L-Asparagine [d]
   Genes: SLC7A9
   Evidence: PMID 14770309, 14770310

622. Y+Lat2 Utilized Transport (_r1969)
   Sodium [d] + Ornithine [cytosol] + L-Asparagine [d] -> Sodium [cytosol] + L-Asparagine [cytosol] + Ornithine [d]
   Genes: SLC7A6
   Evidence: PMID 14770309, 14770310

623. Amino Acid-Polyamine-Organocation (Apc) Tcdb:2.A.3.8.15 (_r2051)
   L-Asparagine [cytosol] + L-Histidine [d] -> L-Asparagine [d] + L-Histidine [cytosol]
   Genes: SLC7A9
   Evidence: PMID 14770309, 14770310

624. Y+Lat2 Utilized Transport (_r1970)
   Sodium [d] + L-Asparagine [d] + L-Histidine [cytosol] -> Sodium [cytosol] + L-Asparagine [cytosol] + L-Histidine [d]
   Genes: SLC7A6
   Evidence: PMID 14770309, 14770310

625. Amino Acid-Polyamine-Organocation (Apc) Tcdb:2.A.3.8.15 (_r2067)
   L-Asparagine [cytosol] + L-Citrulline [d] -> L-Asparagine [d] + L-Citrulline [cytosol]
   Genes: SLC7A9
   Evidence: PMID 14770309, 14770310

626. Y+Lat2 Utilized Transport (_r1971)
   Sodium [d] + L-Asparagine [d] + L-Citrulline [cytosol] -> Sodium [cytosol] + L-Asparagine [cytosol] + L-Citrulline [d]
   Genes: SLC7A6
   Evidence: PMID 14770309, 14770310

627. Major Facilitator (Mfs) Tcdb:2.A.1.44.1 (_r2532)
   L-Asparagine [d] <-> L-Asparagine [cytosol]
   Genes: SLC43A1
   Evidence: PMID 17466261

628. Y+Lat2 Utilized Transport (_r1671)
   L-Citrulline [cytosol] + L-Histidine [d] <-> L-Histidine [cytosol] + L-Citrulline [d]
   Genes: SLC7A6
   Evidence: PMID 14770309, 14770310

629. Amino Acid-Polyamine-Organocation (Apc) Tcdb:2.A.3.8.15 (_r2056)
   Glycine [cytosol] + L-Citrulline [d] -> Glycine [d] + L-Citrulline [cytosol]
   Genes: SLC7A9
   Evidence: PMID 14770309, 14770310

630. Y+Lat2 Utilized Transport (_r1916)
   Sodium [d] + Glycine [d] + L-Citrulline [cytosol] -> Sodium [cytosol] + Glycine [cytosol] + L-Citrulline [d]
   Genes: SLC7A6
   Evidence: PMID 14770309, 14770310

631. Amino Acid-Polyamine-Organocation (Apc) Tcdb:2.A.3.8.15 (_r2058)
   L-Glutamine [cytosol] + L-Citrulline [d] -> L-Glutamine [d] + L-Citrulline [cytosol]
   Genes: SLC7A9
   Evidence: PMID 14770309, 14770310

632. Y+Lat2 Utilized Transport (_r1926)
   Sodium [d] + L-Glutamine [d] + L-Citrulline [cytosol] -> Sodium [cytosol] + L-Glutamine [cytosol] + L-Citrulline [d]
   Genes: SLC7A6
   Evidence: PMID 14770309, 14770310

633. Amino Acid-Polyamine-Organocation (Apc) Tcdb:2.A.3.8.15 (_r2059)
   L-Serine [cytosol] + L-Citrulline [d] -> L-Serine [d] + L-Citrulline [cytosol]
   Genes: SLC7A9
   Evidence: PMID 14770309, 14770310

634. Y+Lat2 Utilized Transport (_r1931)
   Sodium [d] + L-Serine [d] + L-Citrulline [cytosol] -> Sodium [cytosol] + L-Serine [cytosol] + L-Citrulline [d]
   Genes: SLC7A6
   Evidence: PMID 14770309, 14770310

635. Amino Acid-Polyamine-Organocation (Apc) Tcdb:2.A.3.8.15 (_r2060)
   L-Methionine [cytosol] + L-Citrulline [d] -> L-Citrulline [cytosol] + L-Methionine [d]
   Genes: SLC7A9
   Evidence: PMID 14770309, 14770310

636. Y+Lat2 Utilized Transport (_r1936)
   Sodium [d] + L-Citrulline [cytosol] + L-Methionine [d] -> Sodium [cytosol] + L-Methionine [cytosol] + L-Citrulline [d]
   Genes: SLC7A6
   Evidence: PMID 14770309, 14770310

637. Amino Acid-Polyamine-Organocation (Apc) Tcdb:2.A.3.8.15 (_r2061)
   L-Tryptophan [cytosol] + L-Citrulline [d] -> L-Citrulline [cytosol] + L-Tryptophan [d]
   Genes: SLC7A9
   Evidence: PMID 14770309, 14770310

638. Y+Lat2 Utilized Transport (_r1941)
   Sodium [d] + L-Citrulline [cytosol] + L-Tryptophan [d] -> Sodium [cytosol] + L-Tryptophan [cytosol] + L-Citrulline [d]
   Genes: SLC7A6
   Evidence: PMID 14770309, 14770310